A KEGG organism pathway
Organism: Bordetella pertussis B1917 (Prokaryotes > Bacteria > Betaproteobacteria > Bordetella)
Projected from a reference pathway through KEGG orthologs, so not all of it need apply to this organism.

Interactions and regulation (reference wiring, genes placed by orthology):
  ptsI activates ptsH by phosphorylation.
  ptsH activates B1917_1422 [manXa] by phosphorylation.
  B1917_1422 [manXa] is linked to D-Mannose 6-phosphate (relation type not given).
  D-Mannose is linked to B1917_1422 [manXa] (relation type not given).
  Nitrogen is linked to rpoP (relation type not given).

Genes:
  ptsI (B1917_1424): phosphoenolpyruvate-protein phosphotransferase [K08483; EC 2.7.3.9]
  ptsH (B1917_1423): phosphocarrier protein HPr [K02784]
  B1917_1422: IIA component of sugar transport PTS system [K02793; EC 2.7.1.191]
  rpoP (B1917_0480): nitrogen regulatory IIA protein [K02806; EC 2.7.1.-]

This pathway is Phosphotransferase system (PTS) - Bordetella pertussis B1917.
KEGG pathway bpet02060
Class: Environmental Information Processing > Membrane transport
